A KEGG organism pathway
Organism: Escherichia coli K-12 C3026 (Prokaryotes > Bacteria > Enterobacteria > Escherichia)
Projected from a reference pathway through KEGG orthologs, so not all of it need apply to this organism.

## Interactions and regulation (reference wiring, genes placed by orthology)
  Orthophosphate is linked to phoR (relation type not given).
  phoR activates C3026_01940 [phoB] by phosphorylation.
  C3026_01940 [phoB] induces expression of C3026_01855 [ALP].
  Nitrate/Nitrite is linked to C3026_07185 [narX] and C3026_13695 [narQ] (relation type not given).
  C3026_07185 [narX] activates C3026_07180 [narL] by phosphorylation.
  C3026_07180 [narL] represses expression of C3026_22455 [frdA], C3026_22450 [frdB], C3026_22445 [frdC] and C3026_22440 [frdD].
  C3026_07180 [narL] induces expression of narZ, narH, narI, C3026_08550 [fdnG], C3026_08555 [fdnH] and C3026_08560 [fdnI].
  C3026_13695 [narQ] activates C3026_12260 [narP] and C3026_07180 [narL] by phosphorylation.
  C3026_12260 [narP] induces expression of C3026_08550 [fdnG], C3026_08555 [fdnH] and C3026_08560 [fdnI].
  Magnesium cation is linked to C3026_06795 [phoQ] (relation type not given).
  C3026_06795 [phoQ] activates C3026_06800 [phoP] by phosphorylation.
  Polymyxin B is linked to C3026_06795 [phoQ] (relation type not given).
  Potassium cation is linked to envZ (relation type not given).
  envZ activates ompR by phosphorylation.
  ompR induces expression of C3026_12375 [ompC] and C3026_05710 [ompF].
  D-Glucose 6-phosphate is linked to C3026_19875 [uhpC] (relation type not given).
  C3026_19875 [uhpC] activates C3026_19880 [uhpB].
  C3026_09260 [rstB] activates C3026_09255 [rstA] by phosphorylation.
  cpxA activates C3026_21155 [cpxR] by phosphorylation.
  C3026_21155 [cpxR] induces expression of C3026_00735 [degP] and C3026_16905 [mzrA].
  C3026_16905 [mzrA] activates envZ.
  C3026_23770 [creC] activates C3026_23765 [creB] by phosphorylation.
  D-Glucose is linked to the complex of C3026_12400 [rcsC] + rcsF (relation type not given).
  The complex of C3026_12400 [rcsC] + rcsF activates C3026_12390 [rcsD] by phosphorylation.
  C3026_12390 [rcsD] activates the complex of rcsA + C3026_12395 [rcsB] by phosphorylation.
  C3026_10875 [sdiA] activates sirA.
  C3026_14840 [csrA] induces expression of C3026_15320 [barA].
  C3026_15320 [barA] activates sirA by phosphorylation.
  Fe3+ is linked to C3026_22220 [basS] (relation type not given).
  C3026_22220 [basS] activates C3026_22225 [basR] by phosphorylation.
  C3026_22225 [basR] induces expression of C3026_12585 [arnB].
  Copper is linked to C3026_02830 [cusS] (relation type not given).
  C3026_02830 [cusS] activates C3026_02835 [cusR] by phosphorylation.
  C3026_02835 [cusR] induces expression of C3026_02840 [cusC], C3026_02845 [cusF], C3026_02850 [cusB] and C3026_02855 [cusA].
  C3026_11685 [baeS] activates C3026_11690 [baeR] by phosphorylation.
  C3026_11690 [baeR] induces expression of C3026_11680 [mdtD] and C3026_13700 [acrD].
  C3026_11690 [baeR] represses expression of C3026_11665 [mdtA], C3026_11670 [mdtB] and C3026_11675 [mdtC].
  C3026_13180 [evgS] activates C3026_13175 [evgA] by phosphorylation.
  C3026_13175 [evgA] represses expression of C3026_13170 [emrK] and emrB.
  C3026_13175 [evgA] induces expression of C3026_08685 [safA].
  C3026_08685 [safA] activates C3026_06795 [phoQ].
  C3026_02625 [fimZ] induces expression of C3026_22435 [ampC].
  Trimethylamine N-oxide is linked to C3026_06055 [torS] (relation type not given).
  C3026_06055 [torS] activates C3026_06065 [torR] by phosphorylation.
  C3026_06065 [torR] induces expression of C3026_06070 [torC], C3026_06075 [torA] and torD.
  L-Noradrenaline/L-Adrenaline activates C3026_16530 [qseC].
  C3026_16530 [qseC] activates C3026_16525 [qseB] by phosphorylation.
  C3026_16525 [qseB] induces expression of C3026_10910 [fliC], fliA, C3026_10745 [motA], C3026_10755 [flhD] and C3026_10750 [flhC].
  Potassium cation activates C3026_03470 [kdpD].
  C3026_03470 [kdpD] activates C3026_03465 [kdpE] by phosphorylation.
  C3026_03465 [kdpE] induces expression of C3026_03485 [kdpA], C3026_03480 [kdpB], C3026_03475 [kdpC] and kdpF.
  Ubiquinone/Menaquinone/2-Demethylmenaquinone inhibits C3026_17465 [arcB].
  C3026_17465 [arcB] activates C3026_23780 [arcA] by phosphorylation.
  C3026_00760 [glnD] activates C3026_14135 [glnB].
  C3026_14135 [glnB] activates glnL.
  glnL activates glnG by phosphorylation.
  glnG induces expression of glnA.
  Acetoacetate is linked to C3026_12405 [atoS] (relation type not given).
  C3026_12405 [atoS] activates C3026_12410 [atoC] by phosphorylation.
  C3026_12410 [atoC] induces expression of C3026_12415 [atoD], C3026_12420 [atoA], C3026_12425 [atoE] and C3026_12430 [ACAT]/C3026_15615 [ACAT].
  Zinc cation/Lead is linked to C3026_21620 [zraS] (relation type not given).
  C3026_21620 [zraS] activates C3026_21625 [zraR] by phosphorylation.
  C3026_21625 [zraR] induces expression of zraP.
  Nitrogen is linked to glnL (relation type not given).
  L-Noradrenaline/L-Adrenaline is linked to C3026_16530 [qseC] (relation type not given).
  C3026_16530 [qseC] indirectly activates C3026_14150 [glrK].
  C3026_14150 [glrK] activates the complex of C3026_14140 [glrR] + C3026_17425 [rpoN] by phosphorylation.
  The complex of C3026_10735 [cheA] + C3026_16780 [aer] group (C3026_16780 [aer], C3026_23530 [tsr], C3026_10725 [tar], C3026_08275 [trg], C3026_10720 [tap]) + C3026_10730 [cheW] activates C3026_10705 [cheY] and C3026_10710 [cheB] by phosphorylation.
  C3026_10710 [cheB] inhibits C3026_16780 [aer] group by demethylation.
  C3026_10715 [cheR] activates C3026_16780 [aer] group by methylation.
  Citrate is linked to dpiB (relation type not given).
  dpiB activates dpiA by phosphorylation.
  dpiA represses expression of C3026_02795 [appY].
  dpiA induces expression of C3026_03090 [citC], C3026_03085 [citD], C3026_03080 [citE], C3026_03075 [citF], citX, citG and C3026_03060 [citT].
  Fumarate is linked to C3026_22295 [dcuS] (relation type not given).
  C3026_22295 [dcuS] activates C3026_22290 [dcuR] by phosphorylation.
  C3026_22290 [dcuR] induces expression of C3026_22280 [dcuB].
  Pyruvate activates C3026_11920 [btsS].
  C3026_11920 [btsS] activates C3026_11915 [btsR] by phosphorylation.
  C3026_11915 [btsR] induces expression of C3026_23520 [btsT].
  Pyruvate activates C3026_13235 [pyrS].
  C3026_13235 [pyrS] activates C3026_13240 [pyrR] by phosphorylation.
  C3026_13240 [pyrR] induces expression of C3026_19230 [oxlT].
  C3026_06500 [flgM] inhibits fliA.

## Genes
  C3026_08575: NAD-dependent malic enzyme [K00027; EC 1.1.1.38]
  C3026_22455: fumarate reductase [K00244; EC 1.3.5.1]
  C3026_22450: fumarate reductase [K00245; EC 1.3.5.1]
  C3026_22445: fumarate reductase [K00246]
  C3026_22440: fumarate reductase [K00247]
  narZ (C3026_07200): nitrate reductase [K00370; EC 1.7.5.1, 1.7.99.-]
  narZ (C3026_08520): nitrate reductase [K00370; EC 1.7.5.1, 1.7.99.-]
  narH (C3026_07205): nitrate reductase [K00371; EC 1.7.5.1, 1.7.99.-]
  narH (C3026_08515): nitrate reductase [K00371; EC 1.7.5.1, 1.7.99.-]
  narI (C3026_07215): nitrate reductase [K00374; EC 1.7.5.1, 1.7.99.-]
  narI (C3026_08505): nitrate reductase [K00374; EC 1.7.5.1, 1.7.99.-]
  C3026_03685: cyd operon protein YbgT [K00424; EC 7.1.1.7]
  C3026_03675: cytochrome d terminal oxidase subunit 1 [K00425; EC 7.1.1.7]
  C3026_05965: cytochrome d terminal oxidase subunit 1 [K00425; EC 7.1.1.7]
  C3026_03680: cytochrome d ubiquinol oxidase subunit 2 [K00426; EC 7.1.1.7]
  C3026_05970: cytochrome d ubiquinol oxidase subunit 2 [K00426; EC 7.1.1.7]
  C3026_10715: chemotaxis protein CheR [K00575; EC 2.1.1.80]
  C3026_12430: acetyl-CoA acetyltransferase [K00626; EC 2.3.1.9]
  C3026_15615: acetyl-CoA acetyltransferase [K00626; EC 2.3.1.9]
  C3026_00760: bifunctional uridylyltransferase/uridylyl-removing protein [K00990; EC 2.7.7.59]
  C3026_12415: acetate CoA-transferase subunit alpha [K01034; EC 2.8.3.8, 2.8.3.9]
  C3026_12420: acetate CoA-transferase [K01035; EC 2.8.3.8, 2.8.3.9]
  C3026_03915: acyl-CoA thioesterase [K01051; EC 3.1.1.11]
  C3026_01855: alkaline phosphatase [K01077; EC 3.1.3.1]
  C3026_02385: glutaminase A [K01425; EC 3.5.1.2]
  C3026_08810: glutaminase A [K01425; EC 3.5.1.2]
  C3026_22435: class C beta-lactamase [K01467; EC 3.5.2.6]
  kdpF (C3026_03490): potassium-transporting ATPase KdpF subunit [K01545]
  C3026_03485: potassium-transporting ATPase potassium-binding subunit [K01546]
  C3026_03480: potassium-transporting ATPase subunit B [K01547; EC 7.2.2.6]
  C3026_03475: potassium-transporting ATPase KdpC subunit [K01548]
  C3026_03075: citrate lyase subunit alpha [K01643; EC 2.8.3.10]
  C3026_03080: citrate lyase subunit beta [K01644; EC 4.1.3.34]
  C3026_03085: citrate lyase subunit gamma (acyl carrier protein) [K01646]
  C3026_20500: UDP-N-acetyl glucosamine 2-epimerase [K01791; EC 5.1.3.14]
  C3026_03090: [citrate [pro-3S]-lyase] ligase [K01910; EC 6.2.1.22]
  glnA (C3026_20920): glutamine synthetase [K01915; EC 6.3.1.2]
  C3026_05995: polysaccharide biosynthesis/export protein [K01991]
  C3026_11600: polysaccharide biosynthesis/export protein [K01991]
  C3026_20205: phosphate transport system substrate-binding protein [K02040]
  C3026_12425: short-chain fatty acids transporter [K02106]
  dnaA (C3026_20070): chromosomal replication initiator protein [K02313]
  C3026_06500: negative regulator of flagellin synthesis FlgM [K02398]
  C3026_10750: flagellar transcriptional activator FlhC [K02402]
  C3026_10755: flagellar transcriptional activator FlhD [K02403]
  fliA (C3026_10905): RNA polymerase sigma factor FliA [K02405]
  C3026_10910: flagellin [K02406]
  wecC (C3026_20505): UDP-N-acetyl-D-mannosamine dehydrogenase [K02472; EC 1.1.1.336]
  C3026_10745: chemotaxis protein MotA [K02556]
  C3026_17425: RNA polymerase sigma-54 factor [K03092]
  C3026_10735: chemotaxis protein CheA [K03407; EC 2.7.13.3]
  C3026_10730: purine-binding chemotaxis protein CheW [K03408]
  C3026_10710: chemotaxis response regulator protein-glutamate methylesterase [K03412; EC 3.1.1.61, 3.5.1.44]
  C3026_10705: two-component system, chemotaxis family, chemotaxis protein CheY [K03413]
  C3026_06070: trimethylamine-N-oxide reductase (cytochrome c), cytochrome c-type subunit TorC [K03532]
  torD (C3026_06080): TorA specific chaperone [K03533]
  C3026_14840: carbon storage regulator [K03563]
  C3026_05945: Ni/Fe-hydrogenase 1 B-type cytochrome subunit [K03620]
  C3026_16780: aerotaxis receptor [K03776]
  C3026_14135: nitrogen regulatory protein P-II 1 [K04751]
  C3026_00735: serine endoprotease [K04771; EC 3.4.21.107]
  C3026_23530: methyl-accepting chemotaxis protein I, serine sensor receptor [K05874]
  C3026_10725: methyl-accepting chemotaxis protein II, aspartate sensor receptor [K05875]
  C3026_08275: methyl-accepting chemotaxis protein III, ribose and galactose sensor receptor [K05876]
  C3026_10720: methyl-accepting chemotaxis protein IV, peptide sensor receptor [K05877]
  citX (C3026_03070): 2-(5'-triphosphoribosyl)-3'-dephospho CoA synthase [K05964; EC 2.7.7.61]
  citG (C3026_03065): triphosphoribosyl-dephospho-CoA synthase [K05966; EC 2.4.2.52]
  rcsF (C3026_00910): RcsF protein [K06080]
  C3026_05940: hydrogenase [K06281; EC 1.12.99.6]
  C3026_16375: hydrogenase 2 large subunit [K06281; EC 1.12.99.6]
  C3026_05935: hydrogenase [K06282; EC 1.12.99.6]
  C3026_16390: hydrogenase 2 small subunit [K06282; EC 1.12.99.6]
  C3026_11130: 5-hydroxyisourate hydrolase [K07127; EC 3.5.2.17]
  C3026_11135: methionine sulfoxide reductase catalytic subunit [K07147; EC 1.8.-.-]
  C3026_23145: transmembrane sensor [K07165]
  C3026_05760: fimbrial chaperone protein [K07346]
  C3026_17125: fimbrial chaperone protein [K07346]
  C3026_23315: fimbrial chaperone protein [K07346]
  C3026_00600: outer membrane usher protein [K07347]
  C3026_05765: outer membrane usher protein [K07347]
  C3026_11830: outer membrane usher protein [K07347]
  C3026_17130: outer membrane usher protein [K07347]
  C3026_23320: outer membrane usher protein [K07347]
  phoR (C3026_01945): PAS domain-containing sensor histidine kinase [K07636; EC 2.7.13.3]
  C3026_06795: sensor protein PhoQ [K07637; EC 2.7.13.3]
  envZ (C3026_18470): osmolarity sensor protein [K07638; EC 2.7.13.3]
  C3026_09260: sensor protein RstB [K07639; EC 2.7.13.3]
  cpxA (C3026_21150): two-component sensor protein [K07640; EC 2.7.13.3]
  C3026_23770: two-component system sensor histidine kinase CreC [K07641; EC 2.7.13.3]
  C3026_11685: histidine kinase [K07642; EC 2.7.13.3]
  C3026_22220: sensor protein BasS/PmrB [K07643; EC 2.7.13.3]
  C3026_02830: histidine kinase [K07644; EC 2.7.13.3]
  C3026_16530: sensor protein QseC [K07645; EC 2.7.13.3]
  C3026_03470: sensor protein KdpD [K07646; EC 2.7.13.3]
  C3026_06055: hybrid sensor histidine kinase/response regulator [K07647; EC 2.7.13.3]
  C3026_17465: aerobic respiration two-component sensor histidine kinase ArcB [K07648; EC 2.7.13.3]
  C3026_01940: two-component system, OmpR family, phosphate regulon response regulator PhoB [K07657]
  ompR (C3026_18475): two-component system, OmpR family, phosphate regulon response regulator OmpR [K07659]
  C3026_06800: two-component system, OmpR family, response regulator PhoP [K07660]
  C3026_09255: two-component system, OmpR family, response regulator RstA [K07661]
  C3026_21155: two-component system, OmpR family, response regulator CpxR [K07662]
  C3026_23765: two-component system, OmpR family, catabolic regulation response regulator CreB [K07663]
  C3026_11690: two-component system, OmpR family, response regulator BaeR [K07664]
  C3026_02835: two-component system, OmpR family, copper resistance phosphate regulon response regulator CusR [K07665]
  C3026_16525: two-component system, OmpR family, response regulator QseB [K07666]
  C3026_03465: two-component system, OmpR family, KDP operon response regulator KdpE [K07667]
  C3026_07185: nitrate/nitrite sensor protein NarX [K07673; EC 2.7.13.3]
  C3026_13695: nitrate/nitrite sensor protein NarQ [K07674; EC 2.7.13.3]
  C3026_19880: histidine kinase [K07675; EC 2.7.13.3]
  C3026_12390: phosphotransfer intermediate protein in two-component regulatory system with RcsBC [K07676; EC 2.7.13.3]
  C3026_12400: two-component system sensor histidine kinase/response regulator [K07677; EC 2.7.13.3]
  C3026_15320: hybrid sensor histidine kinase/response regulator [K07678; EC 2.7.13.3]
  C3026_13180: histidine kinase [K07679; EC 2.7.13.3]
  C3026_07180: two-component system, NarL family, nitrate/nitrite response regulator NarL [K07684]
  C3026_12260: two-component system, NarL family, nitrate/nitrite response regulator NarP [K07685]
  C3026_12395: two-component system, NarL family, captular synthesis response regulator RcsB [K07687]
  C3026_02625: two-component system, NarL family, response regulator, fimbrial Z protein, FimZ [K07688]
  sirA (C3026_10860): two-component system, NarL family, invasion response regulator UvrY [K07689]
  C3026_13175: two-component system, NarL family, response regulator EvgA [K07690]
  dpiB (C3026_03095): histidine kinase [K07700; EC 2.7.13.3]
  C3026_22295: histidine kinase [K07701; EC 2.7.13.3]
  dpiA (C3026_03100): two-component system, CitB family, response regulator CitB [K07702]
  C3026_22290: two-component system, CitB family, response regulator DcuR [K07703]
  glnL (C3026_20915): PAS domain-containing sensor histidine kinase [K07708; EC 2.7.13.3]
  C3026_21620: sensor protein ZraS [K07709; EC 2.7.13.3]
  C3026_12405: PAS domain-containing sensor histidine kinase [K07710; EC 2.7.13.3]
  C3026_14150: histidine kinase [K07711; EC 2.7.13.3]
  glnG (C3026_20910): two-component system, NtrC family, nitrogen regulation response regulator GlnG [K07712]
  C3026_21625: two-component system, NtrC family, response regulator HydG [K07713]
  C3026_12410: two-component system, NtrC family, response regulator AtoC [K07714]
  C3026_14140: two-component system, NtrC family, response regulator GlrR [K07715]
  C3026_22225: two-component system, OmpR family, response regulator BasR [K07771]
  C3026_06065: two-component system, OmpR family, torCAD operon response regulator TorR [K07772]
  C3026_23780: two-component system, OmpR family, aerobic respiration control protein ArcA [K07773]
  C3026_02795: AraC family transcriptional regulator, transcriptional regulator required for anaerobic and stationary phase induction of genes [K07780]
  rcsA (C3026_11045): LuxR family transcriptional regulator, capsular biosynthesis positive transcription factor [K07781]
  C3026_10875: LuxR family transcriptional regulator, quorum-sensing system regulator SdiA [K07782]
  C3026_19875: MFS transporter, OPA family, sugar phosphate sensor protein UhpC [K07783]
  uhpT (C3026_19870): MFS transporter, OPA family, hexose phosphate transport protein UhpT [K07784]
  emrB (C3026_13165): MFS transporter, DHA2 family, multidrug resistance protein [K07786]
  C3026_02855: copper/silver efflux system protein [K07787]
  C3026_11670: multidrug efflux pump [K07788]
  C3026_11675: multidrug efflux pump [K07789]
  C3026_22280: anaerobic C4-dicarboxylate transporter DcuB [K07792]
  C3026_02840: outer membrane protein, copper/silver efflux system [K07796]
  C3026_13170: multidrug resistance protein K [K07797]
  C3026_02850: membrane fusion protein, copper/silver efflux system [K07798]
  C3026_11665: membrane fusion protein, multidrug efflux system [K07799]
  zraP (C3026_21615): zinc resistance-associated protein [K07803]
  C3026_12585: UDP-4-amino-4-deoxy-L-arabinose-oxoglutarate aminotransferase [K07806; EC 2.6.1.87]
  C3026_02845: Cu(I)/Ag(I) efflux system periplasmic protein CusF [K07810]
  C3026_06075: trimethylamine N-oxide reductase I catalytic subunit [K07811; EC 1.7.2.3]
  C3026_19230: MFS transporter, OFA family, oxalate/formate antiporter [K08177]
  C3026_08550: formate dehydrogenase [K08348; EC 1.17.5.3]
  C3026_08555: formate dehydrogenase-N, beta subunit [K08349]
  C3026_08560: formate dehydrogenase-N, gamma subunit [K08350]
  C3026_08620: D-alanyl-D-alanine dipeptidase [K08641; EC 3.4.13.22]
  C3026_12375: outer membrane pore protein C [K09475]
  C3026_05710: outer membrane pore protein F [K09476]
  C3026_03060: citrate:succinate antiporter [K09477]
  C3026_03275: glutamate/aspartate transport system substrate-binding protein [K10001]
  C3026_03265: glutamate/aspartate transport system permease protein [K10002]
  C3026_03270: glutamate/aspartate transport system permease protein [K10003]
  artP (C3026_03260): arginine transporter ATP-binding subunit [K10004; EC 7.4.2.1]
  C3026_18235: CRP/FNR family transcriptional regulator, cyclic AMP receptor protein [K10914]
  C3026_19115: aerobic C4-dicarboxylate transport protein [K11103]
  C3026_19405: TRAP-type transport system periplasmic protein [K11688]
  C3026_19395: TRAP-type transport system small permease protein [K11689]
  C3026_19400: TRAP-type transport system large permease protein [K11690]
  tolC (C3026_16575): outer membrane protein [K12340]
  C3026_05985: protein-tyrosine kinase [K16692; EC 2.7.10.3]
  C3026_11590: tyrosine protein kinase [K16692; EC 2.7.10.3]
  C3026_11140: methionine sulfoxide reductase heme-binding subunit [K17247]
  C3026_13700: multidrug efflux pump [K18324]
  C3026_11680: MFS transporter, DHA2 family, multidrug resistance protein [K18326]
  C3026_02910: ferric enterobactin receptor [K19611]
  C3026_05975: hypothetical protein [K22501; EC 7.1.1.7]
  C3026_08685: two-component-system connector protein SafA [K23236]
  C3026_23150: RNA polymerase sigma-19 factor, ECF subfamily [K23514]
  C3026_23520: pyruvate/proton symporter [K23676]
  C3026_05990: protein tyrosine phosphatase [K25307; EC 3.1.3.48]
  C3026_11595: protein tyrosine phosphatase [K25307; EC 3.1.3.48]
  C3026_16905: modulator protein MzrA [K25864]
  C3026_11920: histidine kinase [K27882; EC 2.7.13.3]
  C3026_11915: two-component system, LytTR family, low-concentration pyruvate response regulator [K27883]
  C3026_13235: hypothetical protein [K27884; EC 2.7.13.3]
  C3026_13240: two-component system, LytTR family, high-concentration pyruvate response regulator [K27885]

The pathway described above: Two-component system - Escherichia coli K-12 C3026
KEGG pathway ecoc02020
Class: Environmental Information Processing > Signal transduction
